One subsystem of E. coli iJR904 (bioasp/meneco-pp), a genome-scale metabolic model of an organism or community that the file does not name: 80 reactions.
The model file names no subsystems; reactions are grouped by the subsystem or pathway that their identifiers have in BiGG, VMH, KEGG or MetaCyc, so a group may be only a fragment of its pathway.

1. Adenylate kinase, EC 2.7.4.3
   AMP C10H12N5O7P + ATP C10H12N5O13P3 <-> 2 ADP C10H12N5O10P2  (cytosol)

2. Adentylate kinase (GTP), EC 2.7.4.10, 2.7.4.4
   AMP C10H12N5O7P + GTP C10H12N5O14P3 <-> ADP C10H12N5O10P2 + GDP C10H12N5O11P2  (cytosol)

3. Adentylate kinase (ITP)
   AMP C10H12N5O7P + ITP C10H11N4O14P3 <-> ADP C10H12N5O10P2 + IDP C10H11N4O11P2  (cytosol)

4. Adenylate cyclase, EC 4.6.1.1
   ATP C10H12N5O13P3 -> CAMP C10H11N5O6P + Diphosphate  (cytosol)

5. AMP nucleosidase, EC 3.2.2.4
   AMP C10H12N5O7P + H2O -> Alpha-D-Ribose 5-phosphate + Adenine  (cytosol)

6. Adenine deaminase, EC 3.5.4.2
   Adenine + H2O + H+ -> Hypoxanthine + Ammonium  (cytosol)

7. Hypoxanthine phosphoribosyltransferase (Hypoxanthine), EC 2.4.2.8
   Hypoxanthine + 5-Phospho-alpha-D-ribose 1-diphosphate -> IMP C10H11N4O8P + Diphosphate  (cytosol)

8. Purine-nucleoside phosphorylase (Inosine), EC 2.4.2.1, 2.4.2.15
   Inosine + Phosphate <-> Hypoxanthine + Alpha-D-Ribose 1-phosphate  (cytosol)

9. Purine-nucleoside phosphorylase (Deoxyinosine), EC 2.4.2.1, 2.4.2.4
   Deoxyinosine + Phosphate <-> Hypoxanthine + 2-Deoxy-D-ribose 1-phosphate  (cytosol)

10. Deoxyuridine phosphorylase, EC 2.4.2.1, 2.4.2.2, 2.4.2.3
   Deoxyuridine + Phosphate <-> Uracil + 2-Deoxy-D-ribose 1-phosphate  (cytosol)

11. Purine-nucleoside phosphorylase (Deoxyadenosine), EC 2.4.2.1
   dad-2 + Phosphate <-> Adenine + 2-Deoxy-D-ribose 1-phosphate  (cytosol)

12. Purine-nucleoside phosphorylase (Deoxyguanosine), EC 2.4.2.1, 2.4.2.4
   Deoxyguanosine + Phosphate <-> Guanine + 2-Deoxy-D-ribose 1-phosphate  (cytosol)

13. Thymidine phosphorylase, EC 2.4.2.2, 2.4.2.4
   Phosphate + Thymidine C10H14N2O5 <-> Thymine C5H6N2O2 + 2-Deoxy-D-ribose 1-phosphate  (cytosol)

14. Guanine deaminase, EC 3.5.4.3
   Guanine + H2O + H+ -> Xanthine + Ammonium  (cytosol)

15. Purine-nucleoside phosphorylase (Xanthosine), EC 2.4.2.-, 2.4.2.1
   Phosphate + Xanthosine <-> Alpha-D-Ribose 1-phosphate + Xanthine  (cytosol)

16. Purine-nucleoside phosphorylase (Adenosine), EC 2.4.2.1
   Adenosine + Phosphate <-> Alpha-D-Ribose 1-phosphate + Adenine  (cytosol)

17. Adenine phosphoribosyltransferase, EC 2.4.2.7, 2.4.2.8
   Adenine + 5-Phospho-alpha-D-ribose 1-diphosphate -> Diphosphate + AMP C10H12N5O7P  (cytosol)

18. Purine-nucleoside phosphorylase (Guanosine), EC 2.4.2.1, 2.4.2.15
   Guanosine + Phosphate <-> Alpha-D-Ribose 1-phosphate + Guanine  (cytosol)

19. Guanine phosphoribosyltransferase, EC 2.4.2.22, 2.4.2.7, 2.4.2.8
   Guanine + 5-Phospho-alpha-D-ribose 1-diphosphate -> GMP C10H12N5O8P + Diphosphate  (cytosol)

20. Guanylate kinase (GMP:ATP), EC 2.7.4.8
   ATP C10H12N5O13P3 + GMP C10H12N5O8P <-> ADP C10H12N5O10P2 + GDP C10H12N5O11P2  (cytosol)

21. 5'-nucleotidase (GMP), EC 3.1.3.5
   GMP C10H12N5O8P + H2O -> Guanosine + Phosphate  (cytosol)

22. Guanosine kinase, EC 2.7.1.73
   ATP C10H12N5O13P3 + Guanosine -> ADP C10H12N5O10P2 + H+ + GMP C10H12N5O8P  (cytosol)

23. Pyrimidine-nucleoside phosphorylase (uracil), EC 2.4.2.2, 2.4.2.3
   Phosphate + Uridine <-> Alpha-D-Ribose 1-phosphate + Uracil  (cytosol)

24. Uracil phosphoribosyltransferase, EC 2.4.2.9
   5-Phospho-alpha-D-ribose 1-diphosphate + Uracil -> UMP C9H11N2O9P + Diphosphate  (cytosol)

25. UMP kinase, EC 2.7.4.14, 2.7.4.22, 2.7.4.4
   ATP C10H12N5O13P3 + UMP C9H11N2O9P <-> ADP C10H12N5O10P2 + UDP C9H11N2O12P2  (cytosol)

26. Nucleoside-diphosphate kinase (ATP:UDP), EC 2.7.4.6
   ATP C10H12N5O13P3 + UDP C9H11N2O12P2 <-> ADP C10H12N5O10P2 + UTP C9H11N2O15P3  (cytosol)

27. Nucleoside triphosphate pyrophosphorylase (utp), EC 3.6.1.8, 3.6.1.9
   H2O + UTP C9H11N2O15P3 -> H+ + UMP C9H11N2O9P + Diphosphate  (cytosol)

28. Ribonucleoside triphosphate reductase  UTP, EC 1.17.4.2
   Reduced thioredoxin + UTP C9H11N2O15P3 -> H2O + Oxidized thioredoxin + DUTP C9H11N2O14P3  (cytosol)

29. DUTP diphosphatase, EC 3.6.1.-, 3.6.1.23, 3.6.1.9
   DUTP C9H11N2O14P3 + H2O -> DUMP C9H11N2O8P + H+ + Diphosphate  (cytosol)

30. 5'-nucleotidase (dUMP), EC 3.1.3.5, 3.1.3.89
   DUMP C9H11N2O8P + H2O -> Phosphate + Deoxyuridine  (cytosol)

31. Deoxyuridine kinase (ATP:Deoxyuridine), EC 2.7.1.145, 2.7.1.21
   ATP C10H12N5O13P3 + Deoxyuridine -> DUMP C9H11N2O8P + ADP C10H12N5O10P2 + H+  (cytosol)

32. Thymidylate synthase, EC 2.1.1.45
   DUMP C9H11N2O8P + 5,10-Methylenetetrahydrofolate -> 7,8-Dihydrofolate + DTMP C10H13N2O8P  (cytosol)

33. DTMP kinase, EC 2.7.4.12, 2.7.4.13, 2.7.4.9
   ATP C10H12N5O13P3 + DTMP C10H13N2O8P <-> ADP C10H12N5O10P2 + DTDP C10H13N2O11P2  (cytosol)

34. Nucleoside-diphosphate kinase (ATP:dTDP), EC 2.7.4.6
   ATP C10H12N5O13P3 + DTDP C10H13N2O11P2 <-> ADP C10H12N5O10P2 + DTTP C10H13N2O14P3  (cytosol)

35. Nucleoside triphosphate pyrophosphorylase (dttp), EC 3.6.1.19, 3.6.1.9
   DTTP C10H13N2O14P3 + H2O -> H+ + DTMP C10H13N2O8P + Diphosphate  (cytosol)

36. Uridylate kinase (dUMP), EC 2.7.4.13, 2.7.4.4, 2.7.4.9
   ATP C10H12N5O13P3 + DUMP C9H11N2O8P <-> ADP C10H12N5O10P2 + DUDP C9H11N2O11P2  (cytosol)

37. Nucleoside-diphosphate kinase (ATP:dUDP), EC 2.7.4.6
   ATP C10H12N5O13P3 + DUDP C9H11N2O11P2 <-> ADP C10H12N5O10P2 + DUTP C9H11N2O14P3  (cytosol)

38. Ribonucleoside-diphosphate reductase (UDP), EC 1.17.4.1
   Reduced thioredoxin + UDP C9H11N2O12P2 -> H2O + Oxidized thioredoxin + DUDP C9H11N2O11P2  (cytosol)

39. Xanthine phosphoribosyltransferase, EC 2.4.2.22, 2.4.2.8
   5-Phospho-alpha-D-ribose 1-diphosphate + Xanthine -> Diphosphate + Xanthosine 5'-phosphate  (cytosol)

40. 5'-nucleotidase (XMP), EC 3.1.3.5
   H2O + Xanthosine 5'-phosphate -> Xanthosine + Phosphate  (cytosol)

41. Ap4A hydrolase, EC 3.6.1.41
   P1,P4-Bis(5'-adenosyl) tetraphosphate + H2O -> 2 ADP C10H12N5O10P2 + 2 H+  (cytosol)

42. Ap5A hydrolase, EC 3.6.1.61
   P1,P5-Bis(5'-adenosyl) pentaphosphate + H2O -> ATP C10H12N5O13P3 + ADP C10H12N5O10P2 + 2 H+  (cytosol)

43. Gp4G hydrolase
   P1,P4-Bis(5'-guanosyl) tetraphosphate + H2O -> 2 H+ + 2 GDP C10H12N5O11P2  (cytosol)

44. Insosine kinase, EC 2.7.1.73
   ATP C10H12N5O13P3 + Inosine -> IMP C10H11N4O8P + ADP C10H12N5O10P2 + H+  (cytosol)

45. Nucleoside-diphosphate kinase (ATP:GDP), EC 2.7.4.6
   ATP C10H12N5O13P3 + GDP C10H12N5O11P2 <-> ADP C10H12N5O10P2 + GTP C10H12N5O14P3  (cytosol)

46. 5'-nucleotidase (AMP), EC 3.1.3.5
   AMP C10H12N5O7P + H2O -> Adenosine + Phosphate  (cytosol)

47. Adenosine kinase, EC 2.7.1.20, 2.7.1.74
   Adenosine + ATP C10H12N5O13P3 -> ADP C10H12N5O10P2 + H+ + AMP C10H12N5O7P  (cytosol)

48. Nucleoside triphosphate pyrophosphorylase (gtp), EC 3.6.1.-, 3.6.1.8, 3.6.1.9
   GTP C10H12N5O14P3 + H2O -> H+ + GMP C10H12N5O8P + Diphosphate  (cytosol)

49. Nucleoside triphosphate pyrophosphorylase (atp), EC 3.6.1.8, 3.6.1.9
   ATP C10H12N5O13P3 + H2O -> H+ + Diphosphate + AMP C10H12N5O7P  (cytosol)

50. Nucleoside triphosphate tripolyhydrolase
   GTP C10H12N5O14P3 + H2O -> Guanosine + Inorganic triphosphate  (cytosol)

51. Ribonucleoside-diphosphate reductase (ADP), EC 1.17.4.1
   ADP C10H12N5O10P2 + Reduced thioredoxin -> H2O + Oxidized thioredoxin + DADP C10H12N5O9P2  (cytosol)

52. Deoxyadenylate kinase, EC 2.7.4.11, 2.7.4.13, 2.7.4.3
   ATP C10H12N5O13P3 + DAMP C10H12N5O6P <-> ADP C10H12N5O10P2 + DADP C10H12N5O9P2  (cytosol)

53. Nucleoside-diphosphate kinase (ATP:dADP), EC 2.7.4.6
   ATP C10H12N5O13P3 + DADP C10H12N5O9P2 <-> ADP C10H12N5O10P2 + DATP C10H12N5O12P3  (cytosol)

54. Nucleoside triphosphate pyrophosphorylase (datp), EC 3.6.1.19, 3.6.1.9
   DATP C10H12N5O12P3 + H2O -> H+ + DAMP C10H12N5O6P + Diphosphate  (cytosol)

55. 5'-nucleotidase (dAMP), EC 3.1.3.5, 3.1.3.89
   DAMP C10H12N5O6P + H2O -> Phosphate + dad-2  (cytosol)

56. Deoxyadenosine deaminase, EC 3.5.4.4
   dad-2 + H2O + H+ -> Deoxyinosine + Ammonium  (cytosol)

57. Ribonucleoside-diphosphate reductase (GDP), EC 1.17.4.1
   GDP C10H12N5O11P2 + Reduced thioredoxin -> H2O + DGDP C10H12N5O10P2 + Oxidized thioredoxin  (cytosol)

58. Nucleoside-diphosphate kinase (ATP:dGDP), EC 2.7.4.6
   ATP C10H12N5O13P3 + DGDP C10H12N5O10P2 <-> ADP C10H12N5O10P2 + DGTP C10H12N5O13P3  (cytosol)

59. Nucleoside triphosphate pyrophosphorylase (dgtp), EC 3.6.1.-, 3.6.1.19, 3.6.1.9
   DGTP C10H12N5O13P3 + H2O -> DGMP C10H12N5O7P + H+ + Diphosphate  (cytosol)

60. 5'-nucleotidase (dGMP), EC 3.1.3.5, 3.1.3.89
   DGMP C10H12N5O7P + H2O -> Deoxyguanosine + Phosphate  (cytosol)

61. Nucleoside triphosphate tripolyhydrolase, EC 3.1.5.1
   DGTP C10H12N5O13P3 + H2O -> Deoxyguanosine + Inorganic triphosphate  (cytosol)

62. Ribonucleoside triphosphate reductase  ATP, EC 1.17.4.2
   ATP C10H12N5O13P3 + Reduced thioredoxin -> H2O + DATP C10H12N5O12P3 + Oxidized thioredoxin  (cytosol)

63. Thymidine kinase (ATP:thymidine), EC 2.7.1.145, 2.7.1.21
   ATP C10H12N5O13P3 + Thymidine C10H14N2O5 -> ADP C10H12N5O10P2 + H+ + DTMP C10H13N2O8P  (cytosol)

64. CMP nucleosidase, EC 3.2.2.10
   CMP C9H12N3O8P + H2O -> Cytosine + Alpha-D-Ribose 5-phosphate  (cytosol)

65. Cytosine deaminase, EC 3.5.4.1
   Cytosine + H2O + H+ -> Ammonium + Uracil  (cytosol)

66. Cytidine deaminase, EC 3.5.4.5
   Cytidine + H2O + H+ -> Uridine + Ammonium  (cytosol)

67. Uridine kinase (GTP:Uridine), EC 2.7.1.48
   GTP C10H12N5O14P3 + Uridine -> H+ + UMP C9H11N2O9P + GDP C10H12N5O11P2  (cytosol)

68. Cytidine kinase (GTP), EC 2.7.1.213, 2.7.1.48
   Cytidine + GTP C10H12N5O14P3 -> H+ + CMP C9H12N3O8P + GDP C10H12N5O11P2  (cytosol)

69. Cytidylate kinase (CMP), EC 2.7.4.14, 2.7.4.25
   ATP C10H12N5O13P3 + CMP C9H12N3O8P <-> ADP C10H12N5O10P2 + CDP C9H12N3O11P2  (cytosol)

70. Nucleoside-diphosphate kinase (ATP:CDP), EC 2.7.4.6
   ATP C10H12N5O13P3 + CDP C9H12N3O11P2 <-> ADP C10H12N5O10P2 + CTP C9H12N3O14P3  (cytosol)

71. Nucleoside triphosphate pyrophosphorylase (ctp), EC 3.6.1.65, 3.6.1.8, 3.6.1.9
   CTP C9H12N3O14P3 + H2O -> H+ + Diphosphate + CMP C9H12N3O8P  (cytosol)

72. 5'-nucleotidase (CMP), EC 3.1.3.5, 3.1.3.91
   CMP C9H12N3O8P + H2O -> Phosphate + Cytidine  (cytosol)

73. Ribonucleoside triphosphate reductase  CTP, EC 1.17.4.2
   CTP C9H12N3O14P3 + Reduced thioredoxin -> H2O + DCTP C9H12N3O13P3 + Oxidized thioredoxin  (cytosol)

74. DCTP deaminase, EC 3.5.4.13
   DCTP C9H12N3O13P3 + H2O + H+ -> Ammonium + DUTP C9H11N2O14P3  (cytosol)

75. Nucleoside-diphosphate kinase (ATP:dCDP), EC 2.7.4.6
   ATP C10H12N5O13P3 + DCDP C9H12N3O10P2 <-> ADP C10H12N5O10P2 + DCTP C9H12N3O13P3  (cytosol)

76. Nucleoside triphosphate pyrophosphorylase (dctp), EC 3.6.1.12, 3.6.1.65, 3.6.1.9
   DCTP C9H12N3O13P3 + H2O -> H+ + Diphosphate + DCMP C9H12N3O7P  (cytosol)

77. Cytidylate kinase (dCMP), EC 2.7.4.13, 2.7.4.14, 2.7.4.25
   ATP C10H12N5O13P3 + DCMP C9H12N3O7P <-> ADP C10H12N5O10P2 + DCDP C9H12N3O10P2  (cytosol)

78. 5'-nucleotidase (dCMP), EC 3.1.3.5, 3.1.3.89
   DCMP C9H12N3O7P + H2O -> Deoxycytidine + Phosphate  (cytosol)

79. Deoxycytidine deaminase, EC 3.5.4.5
   Deoxycytidine + H2O + H+ -> Ammonium + Deoxyuridine  (cytosol)

80. Ribonucleoside-diphosphate reductase (CDP), EC 1.17.4.1
   CDP C9H12N3O11P2 + Reduced thioredoxin -> DCDP C9H12N3O10P2 + H2O + Oxidized thioredoxin  (cytosol)

Subsystem: Nucleotide Salvage Pathway